Cardiolipin Biosynthesis CL(22:5(7Z,10Z,13Z,16Z,19Z)/22:6(4Z,7Z,10Z,13Z,16Z,19Z)/14:0/22:6(4Z,7Z,10Z,13Z,16Z,19Z)) (SMP0287713)

Organism: Homo sapiens
Category: Metabolite Pathway / Metabolic

Reactions among these elements
1. Dihydroxyacetone phosphate + NADH => Glycerol 3-phosphate + NAD; catalyst: Glycerol-3-phosphate dehydrogenase [NAD(+)], cytoplasmic (GPD1)
2. Clupanodonoyl-CoA + Glycerol 3-phosphate => Coenzyme A + LysoPA(22:5(7Z,10Z,13Z,16Z,19Z)/0:0); catalyst: Glycerol-3-phosphate acyltransferase (GPAM)
3. LysoPA(22:5(7Z,10Z,13Z,16Z,19Z)/0:0) + Docosahexaenoyl-CoA => PA(22:5(7Z,10Z,13Z,16Z,19Z)/22:6(4Z,7Z,10Z,13Z,16Z,19Z)) + Coenzyme A; catalyst: 1-Acyl-sn-glycerol-3-phosphate acyltransferase epsilon (AGPAT5)
4. Cytidine triphosphate + PA(22:5(7Z,10Z,13Z,16Z,19Z)/22:6(4Z,7Z,10Z,13Z,16Z,19Z)) => Pyrophosphate + CDP-DG(22:5(7Z,10Z,13Z,16Z,19Z)/22:6(4Z,7Z,10Z,13Z,16Z,19Z)); catalyst: Phosphatidate cytidylyltransferase 2 (CDS2)
5. CDP-DG(22:5(7Z,10Z,13Z,16Z,19Z)/22:6(4Z,7Z,10Z,13Z,16Z,19Z)) + Glycerol 3-phosphate => PGP(22:5(7Z,10Z,13Z,16Z,19Z)/22:6(4Z,7Z,10Z,13Z,16Z,19Z)) + Cytidine monophosphate; catalyst: CDP-diacylglycerol--glycerol-3-phosphate 3-phosphatidyltransferase, mitochondrial (PGS1)

Proteins
Glycerol-3-phosphate dehydrogenase [NAD(+)], cytoplasmic (GPD1, P21695); 1-Acyl-sn-glycerol-3-phosphate acyltransferase epsilon (AGPAT5, Q9NUQ2); Phosphatidate cytidylyltransferase 2 (CDS2, O95674); CDP-diacylglycerol--glycerol-3-phosphate 3-phosphatidyltransferase, mitochondrial (PGS1, Q32NB8); Phosphatidylglycerophosphatase and protein-tyrosine phosphatase 1 (PTPMT1, Q8WUK0); Cardiolipin synthase (CRLS1, Q9UJA2); Glycerol-3-phosphate acyltransferase

Genes in the diagram
GPAM

Metabolites
CDP-DG(22:5(7Z,10Z,13Z,16Z,19Z)/22:6(4Z,7Z,10Z,13Z,16Z,19Z)); Clupanodonoyl-CoA; Coenzyme A; Cytidine monophosphate; Cytidine triphosphate; Dihydroxyacetone phosphate; Docosahexaenoyl-CoA; Glycerol 3-phosphate; Hydrogen Ion; LysoPA(22:5(7Z,10Z,13Z,16Z,19Z)/0:0); NAD; NADH; PA(22:5(7Z,10Z,13Z,16Z,19Z)/22:6(4Z,7Z,10Z,13Z,16Z,19Z)); PG(16:0/16:0); PGP(22:5(7Z,10Z,13Z,16Z,19Z)/22:6(4Z,7Z,10Z,13Z,16Z,19Z)); Phosphate; Pyrophosphate; Water

Description
Cardiolipin (CL) is an important component of the inner mitochondrial membrane where it constitutes about 20% of the total lipid composition. It is essential for the optimal function of numerous enzymes that are involved in mitochondrial energy metabolism (Wikipedia). Cardiolipin biosynthesis occurs mainly in the mitochondria, but there also exists an alternative synthesis route for CDP-diacylglycerol that takes place in the endoplasmic reticulum. This second route may supplement this pathway. All membrane-localized enzymes are coloured dark green in the image. First, dihydroxyacetone phosphate (or glycerone phosphate) from glycolysis is used by the cytosolic enzyme glycerol-3-phosphate dehydrogenase [NAD(+)] to synthesize sn-glycerol 3-phosphate. Second, the mitochondrial outer membrane enzyme glycerol-3-phosphate acyltransferase esterifies an acyl-group to the sn-1 position of sn-glycerol 3-phosphate to form 1-acyl-sn-glycerol 3-phosphate (lysophosphatidic acid or LPA). Third, the enzyme 1-acyl-sn-glycerol-3-phosphate acyltransferase converts LPA into phosphatidic acid (PA or 1,2-diacyl-sn-glycerol 3-phosphate) by esterifying an acyl-group to the sn-2 position of the glycerol backbone. PA is then transferred to the inner mitochondrial membrane to continue cardiolipin synthesis. Fourth, magnesium-dependent phosphatidate cytidylyltransferase catalyzes the conversion of PA into CDP-diacylglycerol. Fifth, CDP-diacylglycerol--glycerol-3-phosphate 3-phosphatidyltransferase synthesizes phosphatidylglycerophosphate (PGP). Sixth, phosphatidylglycerophosphatase and protein-tyrosine phosphatase dephosphorylates PGP to form phosphatidylglycerol (PG). Last, cardiolipin synthase catalyzes the synthesis of cardiolipin by transferring a phosphatidyl group from a second CDP-diacylglycerol to PG. It requires a divalent metal cation cofactor.

References
PMID 16678169, PMID 21173190, PMID 22409430, PMID 18238778, PMID 16460752, PMID 24549054, PMID 7772607, PMID 14702039, PMID 17974005